A KEGG organism pathway
Organism: Sinimarinibacterium sp. NLF-5-8 (Prokaryotes > Bacteria > other Gammaproteobacteria > Sinimarinibacterium) (part 1 of 7)
Genes are placed on KEGG's reference pathway by orthology. The organism may not use every step.

[Reaction sequence 1]
Step 1: Acetyl-[acyl-carrier protein] + Malonyl-[acyl-carrier protein] <=> Acetoacetyl-[acp]. Acetyl-[acyl-carrier protein] + Malonyl-[acyl-carrier protein] <=> Acetoacetyl-[acp] + CO2 + Acyl-carrier protein (R04355, EC 2.3.1.179). Catalysed by 3-oxoacyl-[acyl-carrier-protein] synthase II: fabF (GT972_04485).
Step 2: Acetoacetyl-[acp] <=> (3R)-3-Hydroxybutanoyl-[acyl-carrier protein]. (3R)-3-Hydroxybutanoyl-[acyl-carrier protein] + NADP+ <=> Acetoacetyl-[acp] + NADPH + H+ (R04533, EC 1.1.1.100). Catalysed by 3-oxoacyl-[acyl-carrier protein] reductase: fabG (GT972_04475), GT972_08295.
Step 3: (3R)-3-Hydroxybutanoyl-[acyl-carrier protein] <=> But-2-enoyl-[acyl-carrier protein]. (3R)-3-Hydroxybutanoyl-[acyl-carrier protein] <=> But-2-enoyl-[acyl-carrier protein] + H2O (R04428, EC 4.2.1.59). Catalysed by 3-hydroxyacyl-[acyl-carrier-protein] dehydratase: fabZ (GT972_01650).
Step 4: But-2-enoyl-[acyl-carrier protein] <=> Butyryl-[acp]. Butyryl-[acp] + NAD+ <=> But-2-enoyl-[acyl-carrier protein] + NADH + H+ (R04429, EC 1.3.1.9). Catalysed by enoyl-[acyl-carrier protein] reductase I: GT972_02975. Alternatively: Butyryl-[acp] + NADP+ <=> But-2-enoyl-[acyl-carrier protein] + NADPH + H+ (R04430, EC 1.3.1.10). Catalysed by enoyl-[acyl-carrier protein] reductase I: GT972_02975.
Step 5: Butyryl-[acp] + Malonyl-[acyl-carrier protein] <=> 3-Oxohexanoyl-[acp]. Butyryl-[acp] + Malonyl-[acyl-carrier protein] <=> 3-Oxohexanoyl-[acp] + CO2 + Acyl-carrier protein (R04952, EC 2.3.1.179). Catalysed by 3-oxoacyl-[acyl-carrier-protein] synthase II: fabF.
Step 6: 3-Oxohexanoyl-[acp] <=> (3R)-3-Hydroxyhexanoyl-[acyl-carrier protein]. (3R)-3-Hydroxyhexanoyl-[acyl-carrier protein] + NADP+ <=> 3-Oxohexanoyl-[acp] + NADPH + H+ (R04953, EC 1.1.1.100). Catalysed by 3-oxoacyl-[acyl-carrier protein] reductase: fabG, GT972_08295.
Step 7: (3R)-3-Hydroxyhexanoyl-[acyl-carrier protein] <=> trans-Hex-2-enoyl-[acp]. (3R)-3-Hydroxyhexanoyl-[acyl-carrier protein] <=> trans-Hex-2-enoyl-[acp] + H2O (R04954, EC 4.2.1.59). Catalysed by 3-hydroxyacyl-[acyl-carrier-protein] dehydratase: fabZ.
Step 8: trans-Hex-2-enoyl-[acp] <=> Hexanoyl-[acp]. Hexanoyl-[acp] + NAD+ <=> trans-Hex-2-enoyl-[acp] + NADH + H+ (R04955, EC 1.3.1.9). Catalysed by enoyl-[acyl-carrier protein] reductase I: GT972_02975. Alternatively: Hexanoyl-[acp] + NADP+ <=> trans-Hex-2-enoyl-[acp] + NADPH + H+ (R04956, EC 1.3.1.10). Catalysed by enoyl-[acyl-carrier protein] reductase I: GT972_02975.
Step 9: Hexanoyl-[acp] + Malonyl-[acyl-carrier protein] <=> 3-Oxooctanoyl-[acp]. Hexanoyl-[acp] + Malonyl-[acyl-carrier protein] <=> 3-Oxooctanoyl-[acp] + CO2 + Acyl-carrier protein (R04957, EC 2.3.1.179). Catalysed by 3-oxoacyl-[acyl-carrier-protein] synthase II: fabF.
Step 10: 3-Oxooctanoyl-[acp] <=> (3R)-3-Hydroxyoctanoyl-[acyl-carrier protein]. (3R)-3-Hydroxyoctanoyl-[acyl-carrier protein] + NADP+ <=> 3-Oxooctanoyl-[acp] + NADPH + H+ (R04536, EC 1.1.1.100). Catalysed by 3-oxoacyl-[acyl-carrier protein] reductase: fabG, GT972_08295.
Step 11: (3R)-3-Hydroxyoctanoyl-[acyl-carrier protein] <=> trans-Oct-2-enoyl-[acp]. (3R)-3-Hydroxyoctanoyl-[acyl-carrier protein] <=> trans-Oct-2-enoyl-[acp] + H2O (R04537, EC 4.2.1.59). Catalysed by 3-hydroxyacyl-[acyl-carrier-protein] dehydratase: fabZ.
Step 12: trans-Oct-2-enoyl-[acp] <=> Octanoyl-[acp]. Octanoyl-[acp] + NAD+ <=> trans-Oct-2-enoyl-[acp] + NADH + H+ (R04958, EC 1.3.1.9). Catalysed by enoyl-[acyl-carrier protein] reductase I: GT972_02975. Alternatively: Octanoyl-[acp] + NADP+ <=> trans-Oct-2-enoyl-[acp] + NADPH + H+ (R04959, EC 1.3.1.10). Catalysed by enoyl-[acyl-carrier protein] reductase I: GT972_02975.
Step 13: Octanoyl-[acp] + Malonyl-[acyl-carrier protein] <=> 3-Oxodecanoyl-[acp]. Octanoyl-[acp] + Malonyl-[acyl-carrier protein] <=> 3-Oxodecanoyl-[acp] + CO2 + Acyl-carrier protein (R04960, EC 2.3.1.179). Catalysed by 3-oxoacyl-[acyl-carrier-protein] synthase II: fabF.
Step 14: 3-Oxodecanoyl-[acp] <=> (3R)-3-Hydroxydecanoyl-[acyl-carrier protein]. (3R)-3-Hydroxydecanoyl-[acyl-carrier protein] + NADP+ <=> 3-Oxodecanoyl-[acp] + NADPH (R04534, EC 1.1.1.100). Catalysed by 3-oxoacyl-[acyl-carrier protein] reductase: fabG, GT972_08295.
Step 15: (3R)-3-Hydroxydecanoyl-[acyl-carrier protein] <=> trans-Dec-2-enoyl-[acp]. (3R)-3-Hydroxydecanoyl-[acyl-carrier protein] <=> trans-Dec-2-enoyl-[acp] + H2O (R04535, EC 4.2.1.59). Catalysed by 3-hydroxyacyl-[acyl-carrier-protein] dehydratase: fabZ.
Step 16: trans-Dec-2-enoyl-[acp] <=> Decanoyl-[acp]. Decanoyl-[acp] + NAD+ <=> trans-Dec-2-enoyl-[acp] + NADH + H+ (R04961, EC 1.3.1.9). Catalysed by enoyl-[acyl-carrier protein] reductase I: GT972_02975. Alternatively: Decanoyl-[acp] + NADP+ <=> trans-Dec-2-enoyl-[acp] + NADPH + H+ (R04962, EC 1.3.1.10). Catalysed by enoyl-[acyl-carrier protein] reductase I: GT972_02975.
Step 17: Decanoyl-[acp] + Malonyl-[acyl-carrier protein] <=> 3-Oxododecanoyl-[acp]. Decanoyl-[acp] + Malonyl-[acyl-carrier protein] <=> 3-Oxododecanoyl-[acp] + CO2 + Acyl-carrier protein (R04963, EC 2.3.1.179). Catalysed by 3-oxoacyl-[acyl-carrier-protein] synthase II: fabF.
Step 18: 3-Oxododecanoyl-[acp] <=> (3R)-3-Hydroxydodecanoyl-[acyl-carrier protein]. (3R)-3-Hydroxydodecanoyl-[acyl-carrier protein] + NADP+ <=> 3-Oxododecanoyl-[acp] + NADPH + H+ (R04964, EC 1.1.1.100). Catalysed by 3-oxoacyl-[acyl-carrier protein] reductase: fabG, GT972_08295.
Step 19: (3R)-3-Hydroxydodecanoyl-[acyl-carrier protein] <=> trans-Dodec-2-enoyl-[acp]. (3R)-3-Hydroxydodecanoyl-[acyl-carrier protein] <=> trans-Dodec-2-enoyl-[acp] + H2O (R04965, EC 4.2.1.59). Catalysed by 3-hydroxyacyl-[acyl-carrier-protein] dehydratase: fabZ.
Step 20: trans-Dodec-2-enoyl-[acp] <=> Dodecanoyl-[acyl-carrier protein]. Dodecanoyl-[acyl-carrier protein] + NAD+ <=> trans-Dodec-2-enoyl-[acp] + NADH + H+ (R04724, EC 1.3.1.9). Catalysed by enoyl-[acyl-carrier protein] reductase I: GT972_02975. Alternatively: Dodecanoyl-[acyl-carrier protein] + NADP+ <=> trans-Dodec-2-enoyl-[acp] + NADPH + H+ (R04725, EC 1.3.1.10). Catalysed by enoyl-[acyl-carrier protein] reductase I: GT972_02975.
Step 21: Dodecanoyl-[acyl-carrier protein] + Malonyl-[acyl-carrier protein] <=> 3-Oxotetradecanoyl-[acp]. Dodecanoyl-[acyl-carrier protein] + Malonyl-[acyl-carrier protein] <=> 3-Oxotetradecanoyl-[acp] + CO2 + Acyl-carrier protein (R04726, EC 2.3.1.179). Catalysed by 3-oxoacyl-[acyl-carrier-protein] synthase II: fabF.
Step 22: 3-Oxotetradecanoyl-[acp] <=> (3R)-3-Hydroxytetradecanoyl-[acyl-carrier protein]. (3R)-3-Hydroxytetradecanoyl-[acyl-carrier protein] + NADP+ <=> 3-Oxotetradecanoyl-[acp] + NADPH + H+ (R04566, EC 1.1.1.100). Catalysed by 3-oxoacyl-[acyl-carrier protein] reductase: fabG, GT972_08295.
Step 23: (3R)-3-Hydroxytetradecanoyl-[acyl-carrier protein] <=> trans-Tetradec-2-enoyl-[acp]. (3R)-3-Hydroxytetradecanoyl-[acyl-carrier protein] <=> trans-Tetradec-2-enoyl-[acp] + H2O (R04568, EC 4.2.1.59). Catalysed by 3-hydroxyacyl-[acyl-carrier-protein] dehydratase: fabZ.
Step 24: trans-Tetradec-2-enoyl-[acp] <=> Tetradecanoyl-[acp]. Tetradecanoyl-[acp] + NAD+ <=> trans-Tetradec-2-enoyl-[acp] + NADH + H+ (R04966, EC 1.3.1.9). Catalysed by enoyl-[acyl-carrier protein] reductase I: GT972_02975. Alternatively: Tetradecanoyl-[acp] + NADP+ <=> trans-Tetradec-2-enoyl-[acp] + NADPH + H+ (R04967, EC 1.3.1.10). Catalysed by enoyl-[acyl-carrier protein] reductase I: GT972_02975.
Step 25: Tetradecanoyl-[acp] + Malonyl-[acyl-carrier protein] <=> 3-Oxohexadecanoyl-[acp]. Tetradecanoyl-[acp] + Malonyl-[acyl-carrier protein] <=> 3-Oxohexadecanoyl-[acp] + CO2 + Acyl-carrier protein (R04968, EC 2.3.1.179). Catalysed by 3-oxoacyl-[acyl-carrier-protein] synthase II: fabF.
Step 26: 3-Oxohexadecanoyl-[acp] <=> (3R)-3-Hydroxypalmitoyl-[acyl-carrier protein]. (3R)-3-Hydroxypalmitoyl-[acyl-carrier protein] + NADP+ <=> 3-Oxohexadecanoyl-[acp] + NADPH + H+ (R04543, EC 1.1.1.100). Catalysed by 3-oxoacyl-[acyl-carrier protein] reductase: fabG, GT972_08295.
Step 27: (3R)-3-Hydroxypalmitoyl-[acyl-carrier protein] <=> trans-Hexadec-2-enoyl-[acp]. (3R)-3-Hydroxypalmitoyl-[acyl-carrier protein] <=> trans-Hexadec-2-enoyl-[acp] + H2O (R04544, EC 4.2.1.59). Catalysed by 3-hydroxyacyl-[acyl-carrier-protein] dehydratase: fabZ.
Step 28: trans-Hexadec-2-enoyl-[acp] <=> Hexadecanoyl-[acp]. Hexadecanoyl-[acp] + NAD+ <=> trans-Hexadec-2-enoyl-[acp] + NADH + H+ (R04969, EC 1.3.1.9). Catalysed by enoyl-[acyl-carrier protein] reductase I: GT972_02975. Alternatively: Hexadecanoyl-[acp] + NADP+ <=> trans-Hexadec-2-enoyl-[acp] + NADPH + H+ (R04970, EC 1.3.1.10). Catalysed by enoyl-[acyl-carrier protein] reductase I: GT972_02975.

[Reaction sequence 2 (genes listed for only part of it)]
Step 1: Palmitoyl-CoA <=> trans-Hexadec-2-enoyl-CoA. Palmitoyl-CoA + FAD <=> trans-Hexadec-2-enoyl-CoA + FADH2 (R01279, EC 1.3.8.7, 1.3.8.8). Catalysed by acyl-CoA dehydrogenase: GT972_00005, GT972_02705, GT972_07720; long-chain-acyl-CoA dehydrogenase: GT972_03745, GT972_04350, GT972_14945.
Step 2: trans-Hexadec-2-enoyl-CoA <=> (S)-3-Hydroxyhexadecanoyl-CoA. (S)-3-Hydroxyhexadecanoyl-CoA <=> trans-Hexadec-2-enoyl-CoA + H2O (R04738, EC 4.2.1.17). Catalysed by 3-hydroxyacyl-CoA dehydrogenase / enoyl-CoA hydratase / 3-hydroxybutyryl-CoA epimerase: GT972_03750, GT972_09245; 3-hydroxyacyl-CoA dehydrogenase / enoyl-CoA hydratase / 3-hydroxybutyryl-CoA epimerase / enoyl-CoA isomerase: fadB (GT972_06525).
Step 3: (S)-3-Hydroxyhexadecanoyl-CoA <=> 3-Oxopalmitoyl-CoA. (S)-3-Hydroxyhexadecanoyl-CoA + NAD+ <=> 3-Oxopalmitoyl-CoA + NADH + H+ (R04737, EC 1.1.1.35). Catalysed by 3-hydroxyacyl-CoA dehydrogenase / enoyl-CoA hydratase / 3-hydroxybutyryl-CoA epimerase: GT972_03750, GT972_09245; 3-hydroxyacyl-CoA dehydrogenase / enoyl-CoA hydratase / 3-hydroxybutyryl-CoA epimerase / enoyl-CoA isomerase: fadB.
Step 4: 3-Oxopalmitoyl-CoA <=> Tetradecanoyl-CoA + Acetyl-CoA. Tetradecanoyl-CoA + Acetyl-CoA <=> CoA + 3-Oxopalmitoyl-CoA (R03991, EC 2.3.1.16). Catalysed by acetyl-CoA acyltransferase: GT972_08415, GT972_14030, fadA (GT972_06520); acetyl-CoA acyltransferase: GT972_03560.
Step 5: Tetradecanoyl-CoA <=> trans-Tetradec-2-enoyl-CoA. Tetradecanoyl-CoA + FAD <=> trans-Tetradec-2-enoyl-CoA + FADH2 (R03990, EC 1.3.8.7, 1.3.8.8). Catalysed by acyl-CoA dehydrogenase: GT972_00005, GT972_02705, GT972_07720; long-chain-acyl-CoA dehydrogenase: GT972_03745, GT972_04350, GT972_14945.
Step 6: trans-Tetradec-2-enoyl-CoA <=> (S)-3-Hydroxytetradecanoyl-CoA. (S)-3-Hydroxytetradecanoyl-CoA <=> trans-Tetradec-2-enoyl-CoA + H2O (R04740, EC 4.2.1.17). Catalysed by 3-hydroxyacyl-CoA dehydrogenase / enoyl-CoA hydratase / 3-hydroxybutyryl-CoA epimerase: GT972_03750, GT972_09245; 3-hydroxyacyl-CoA dehydrogenase / enoyl-CoA hydratase / 3-hydroxybutyryl-CoA epimerase / enoyl-CoA isomerase: fadB.
Step 7: (S)-3-Hydroxytetradecanoyl-CoA <=> 3-Oxotetradecanoyl-CoA. (S)-3-Hydroxytetradecanoyl-CoA + NAD+ <=> 3-Oxotetradecanoyl-CoA + NADH (R04739, EC 1.1.1.35). Catalysed by 3-hydroxyacyl-CoA dehydrogenase / enoyl-CoA hydratase / 3-hydroxybutyryl-CoA epimerase: GT972_03750, GT972_09245; 3-hydroxyacyl-CoA dehydrogenase / enoyl-CoA hydratase / 3-hydroxybutyryl-CoA epimerase / enoyl-CoA isomerase: fadB.
Step 8: 3-Oxotetradecanoyl-CoA <=> Lauroyl-CoA + Acetyl-CoA. Lauroyl-CoA + Acetyl-CoA <=> CoA + 3-Oxotetradecanoyl-CoA (R03858, EC 2.3.1.16). Catalysed by acetyl-CoA acyltransferase: GT972_08415, GT972_14030, fadA; acetyl-CoA acyltransferase: GT972_03560.
Step 9: Lauroyl-CoA <=> 2-trans-Dodecenoyl-CoA. Lauroyl-CoA + FAD <=> 2-trans-Dodecenoyl-CoA + FADH2 (R03857, EC 1.3.8.7, 1.3.8.8). Catalysed by acyl-CoA dehydrogenase: GT972_00005, GT972_02705, GT972_07720; long-chain-acyl-CoA dehydrogenase: GT972_03745, GT972_04350, GT972_14945.
Step 10: 2-trans-Dodecenoyl-CoA <=> (S)-3-Hydroxydodecanoyl-CoA. (S)-3-Hydroxydodecanoyl-CoA <=> 2-trans-Dodecenoyl-CoA + H2O (R04170, EC 4.2.1.17). Catalysed by 3-hydroxyacyl-CoA dehydrogenase / enoyl-CoA hydratase / 3-hydroxybutyryl-CoA epimerase: GT972_03750, GT972_09245; 3-hydroxyacyl-CoA dehydrogenase / enoyl-CoA hydratase / 3-hydroxybutyryl-CoA epimerase / enoyl-CoA isomerase: fadB.
Step 11: (S)-3-Hydroxydodecanoyl-CoA <=> 3-Oxododecanoyl-CoA. (S)-3-Hydroxydodecanoyl-CoA + NAD+ <=> 3-Oxododecanoyl-CoA + NADH + H+ (R04741, EC 1.1.1.35). Catalysed by 3-hydroxyacyl-CoA dehydrogenase / enoyl-CoA hydratase / 3-hydroxybutyryl-CoA epimerase: GT972_03750, GT972_09245; 3-hydroxyacyl-CoA dehydrogenase / enoyl-CoA hydratase / 3-hydroxybutyryl-CoA epimerase / enoyl-CoA isomerase: fadB.
Step 12: 3-Oxododecanoyl-CoA <=> Decanoyl-CoA + Acetyl-CoA. Decanoyl-CoA + Acetyl-CoA <=> CoA + 3-Oxododecanoyl-CoA (R04742, EC 2.3.1.16). Catalysed by acetyl-CoA acyltransferase: GT972_08415, GT972_14030, fadA; acetyl-CoA acyltransferase: GT972_03560.
Step 13: Decanoyl-CoA <=> trans-Dec-2-enoyl-CoA. Decanoyl-CoA + FAD <=> trans-Dec-2-enoyl-CoA + FADH2 (R04754, EC 1.3.8.7, 1.3.8.8). Catalysed by acyl-CoA dehydrogenase: GT972_00005, GT972_02705, GT972_07720; long-chain-acyl-CoA dehydrogenase: GT972_03745, GT972_04350, GT972_14945.
Step 14: trans-Dec-2-enoyl-CoA <=> (S)-Hydroxydecanoyl-CoA. (S)-Hydroxydecanoyl-CoA <=> trans-Dec-2-enoyl-CoA + H2O (R04744, EC 4.2.1.17). Catalysed by 3-hydroxyacyl-CoA dehydrogenase / enoyl-CoA hydratase / 3-hydroxybutyryl-CoA epimerase: GT972_03750, GT972_09245; 3-hydroxyacyl-CoA dehydrogenase / enoyl-CoA hydratase / 3-hydroxybutyryl-CoA epimerase / enoyl-CoA isomerase: fadB.
Step 15: (S)-Hydroxydecanoyl-CoA <=> 3-Oxodecanoyl-CoA. Reaction R04743. No gene is listed for this step.
Step 16: 3-Oxodecanoyl-CoA <=> Octanoyl-CoA + Acetyl-CoA. Octanoyl-CoA + Acetyl-CoA <=> CoA + 3-Oxodecanoyl-CoA (R03778, EC 2.3.1.16). Catalysed by acetyl-CoA acyltransferase: GT972_08415, GT972_14030, fadA; acetyl-CoA acyltransferase: GT972_03560.
Step 17: Octanoyl-CoA <=> trans-Oct-2-enoyl-CoA. Octanoyl-CoA + FAD <=> trans-Oct-2-enoyl-CoA + FADH2 (R03777, EC 1.3.8.7, 1.3.8.8). Catalysed by acyl-CoA dehydrogenase: GT972_00005, GT972_02705, GT972_07720; long-chain-acyl-CoA dehydrogenase: GT972_03745, GT972_04350, GT972_14945.
Step 18: trans-Oct-2-enoyl-CoA <=> (S)-3-Hydroxyoctanoyl-CoA. (S)-3-Hydroxyoctanoyl-CoA <=> trans-Oct-2-enoyl-CoA + H2O (R04746, EC 4.2.1.17). Catalysed by 3-hydroxyacyl-CoA dehydrogenase / enoyl-CoA hydratase / 3-hydroxybutyryl-CoA epimerase: GT972_03750, GT972_09245; 3-hydroxyacyl-CoA dehydrogenase / enoyl-CoA hydratase / 3-hydroxybutyryl-CoA epimerase / enoyl-CoA isomerase: fadB.
Step 19: (S)-3-Hydroxyoctanoyl-CoA <=> 3-Oxooctanoyl-CoA. (S)-3-Hydroxyoctanoyl-CoA + NAD+ <=> 3-Oxooctanoyl-CoA + NADH + H+ (R04745, EC 1.1.1.35). Catalysed by 3-hydroxyacyl-CoA dehydrogenase / enoyl-CoA hydratase / 3-hydroxybutyryl-CoA epimerase: GT972_03750, GT972_09245; 3-hydroxyacyl-CoA dehydrogenase / enoyl-CoA hydratase / 3-hydroxybutyryl-CoA epimerase / enoyl-CoA isomerase: fadB.
Step 20: 3-Oxooctanoyl-CoA <=> Hexanoyl-CoA + Acetyl-CoA. Hexanoyl-CoA + Acetyl-CoA <=> CoA + 3-Oxooctanoyl-CoA (R04747, EC 2.3.1.16). Catalysed by acetyl-CoA acyltransferase: GT972_08415, GT972_14030, fadA; acetyl-CoA acyltransferase: GT972_03560.
Step 21: Hexanoyl-CoA <=> trans-Hex-2-enoyl-CoA. Hexanoyl-CoA + FAD <=> trans-Hex-2-enoyl-CoA + FADH2 (R04751, EC 1.3.8.7, 1.3.8.8). Catalysed by acyl-CoA dehydrogenase: GT972_00005, GT972_02705, GT972_07720; long-chain-acyl-CoA dehydrogenase: GT972_03745, GT972_04350, GT972_14945.
Step 22: trans-Hex-2-enoyl-CoA <=> (S)-Hydroxyhexanoyl-CoA. (S)-Hydroxyhexanoyl-CoA <=> trans-Hex-2-enoyl-CoA + H2O (R04749, EC 4.2.1.17). Catalysed by 3-hydroxyacyl-CoA dehydrogenase / enoyl-CoA hydratase / 3-hydroxybutyryl-CoA epimerase: GT972_03750, GT972_09245; 3-hydroxyacyl-CoA dehydrogenase / enoyl-CoA hydratase / 3-hydroxybutyryl-CoA epimerase / enoyl-CoA isomerase: fadB.
Step 23: (S)-Hydroxyhexanoyl-CoA <=> 3-Oxohexanoyl-CoA. (S)-Hydroxyhexanoyl-CoA + NAD+ <=> 3-Oxohexanoyl-CoA + NADH + H+ (R04748, EC 1.1.1.35). Catalysed by 3-hydroxyacyl-CoA dehydrogenase / enoyl-CoA hydratase / 3-hydroxybutyryl-CoA epimerase: GT972_03750, GT972_09245; 3-hydroxyacyl-CoA dehydrogenase / enoyl-CoA hydratase / 3-hydroxybutyryl-CoA epimerase / enoyl-CoA isomerase: fadB.
Step 24: 3-Oxohexanoyl-CoA <=> Butanoyl-CoA + Acetyl-CoA. Acetyl-CoA + Butanoyl-CoA <=> CoA + 3-Oxohexanoyl-CoA (R01177, EC 2.3.1.16, 2.3.1.9). Catalysed by acetyl-CoA C-acetyltransferase: GT972_00630, GT972_03755, GT972_06075, GT972_07715, GT972_08415, GT972_09135, GT972_09250, GT972_14030; acetyl-CoA acyltransferase: GT972_08415, GT972_14030, fadA; acetyl-CoA acyltransferase: GT972_03560.
Step 25: Butanoyl-CoA <=> Crotonoyl-CoA. Butanoyl-CoA + FAD <=> FADH2 + Crotonoyl-CoA (R01175, EC 1.3.8.7). Catalysed by acyl-CoA dehydrogenase: GT972_00005, GT972_02705, GT972_07720.
Step 26: Crotonoyl-CoA <=> (S)-3-Hydroxybutanoyl-CoA. (S)-3-Hydroxybutanoyl-CoA <=> Crotonoyl-CoA + H2O (R03026, EC 4.2.1.17). Catalysed by 3-hydroxyacyl-CoA dehydrogenase / enoyl-CoA hydratase / 3-hydroxybutyryl-CoA epimerase: GT972_03750, GT972_09245; 3-hydroxyacyl-CoA dehydrogenase / enoyl-CoA hydratase / 3-hydroxybutyryl-CoA epimerase / enoyl-CoA isomerase: fadB.
Step 27: (S)-3-Hydroxybutanoyl-CoA <=> Acetoacetyl-CoA. (S)-3-Hydroxybutanoyl-CoA + NAD+ <=> Acetoacetyl-CoA + NADH + H+ (R01975, EC 1.1.1.35). Catalysed by 3-hydroxyacyl-CoA dehydrogenase / enoyl-CoA hydratase / 3-hydroxybutyryl-CoA epimerase: GT972_03750, GT972_09245; 3-hydroxyacyl-CoA dehydrogenase / enoyl-CoA hydratase / 3-hydroxybutyryl-CoA epimerase / enoyl-CoA isomerase: fadB.
Step 28: Acetoacetyl-CoA <=> Acetyl-CoA. 2 Acetyl-CoA <=> CoA + Acetoacetyl-CoA (R00238, EC 2.3.1.16, 2.3.1.9). Catalysed by acetyl-CoA C-acetyltransferase: GT972_00630, GT972_03755, GT972_06075, GT972_07715, GT972_08415, GT972_09135, GT972_09250, GT972_14030; acetyl-CoA acyltransferase: GT972_08415, GT972_14030, fadA; acetyl-CoA acyltransferase: GT972_03560.

[Reaction sequence 3 (genes listed for only part of it)]
Step 1: Catechol <=> 2-Hydroxymuconate semialdehyde. Catechol + Oxygen <=> 2-Hydroxymuconate semialdehyde (R00816, EC 1.13.11.2). Catalysed by catechol 2,3-dioxygenase: GT972_13710.
Step 2: 2-Hydroxymuconate semialdehyde <=> 2-Hydroxymuconate. 2-Hydroxymuconate semialdehyde + NAD+ + H2O <=> 2-Hydroxymuconate + NADH + H+ (R02762, EC 1.2.1.85). Catalysed by aminomuconate-semialdehyde/2-hydroxymuconate-6-semialdehyde dehydrogenase: GT972_13720.
Step 3: 2-Hydroxymuconate <=> gamma-Oxalocrotonate. Reaction R03966. No gene is listed for this step.
Step 4: gamma-Oxalocrotonate <=> 2-Hydroxy-2,4-pentadienoate. gamma-Oxalocrotonate <=> 2-Hydroxy-2,4-pentadienoate + CO2 (R02602, EC 4.1.1.77). Catalysed by 2-oxo-3-hexenedioate decarboxylase: dmpH (GT972_13735).
  Alternative to steps 2-4: 2-Hydroxymuconate semialdehyde <=> 2-Hydroxy-2,4-pentadienoate. 2-Hydroxy-2,4-pentadienoate + Formate <=> 2-Hydroxymuconate semialdehyde + H2O (R02604, EC 3.7.1.9). Catalysed by 2-hydroxymuconate-semialdehyde hydrolase: GT972_13725.
Step 5: 2-Hydroxy-2,4-pentadienoate <=> 4-Hydroxy-2-oxopentanoate. 2-Hydroxy-2,4-pentadienoate + H2O <=> 4-Hydroxy-2-oxopentanoate (R02601, EC 4.2.1.80). Catalysed by 2-oxopent-4-enoate/cis-2-oxohex-4-enoate hydratase: dmpE (GT972_13730), GT972_14670.
Step 6: 4-Hydroxy-2-oxopentanoate <=> Pyruvate + Acetaldehyde. Acetaldehyde + Pyruvate <=> 4-Hydroxy-2-oxopentanoate (R00750, EC 4.1.3.39). Catalysed by 4-hydroxy 2-oxovalerate aldolase: dmpG (GT972_13755); 4-hydroxy-2-oxovalerate/4-hydroxy-2-oxohexanoate aldolase: dmpG (GT972_14660).
Step 7: Acetaldehyde <=> Acetyl-CoA. Acetaldehyde + CoA + NAD+ <=> Acetyl-CoA + NADH + H+ (R00228, EC 1.2.1.10). Catalysed by acetaldehyde dehydrogenase: GT972_13750; acetaldehyde/propanal dehydrogenase: GT972_14665.
Step 8: New starting compound: 4-Methylcatechol <=> 2-Hydroxy-5-methyl-cis,cis-muconic semialdehyde. 4-Methylcatechol + Oxygen <=> 2-Hydroxy-5-methyl-cis,cis-muconic semialdehyde (R05295, EC 1.13.11.2). Catalysed by catechol 2,3-dioxygenase: GT972_13710.
Step 9: 2-Hydroxy-5-methyl-cis,cis-muconic semialdehyde <=> 2-Hydroxy-5-methyl-cis,cis-muconate. 2-Hydroxy-5-methyl-cis,cis-muconic semialdehyde + NAD+ + H2O <=> 2-Hydroxy-5-methyl-cis,cis-muconate + NADH + H+ (R05353, EC 1.2.1.85). Catalysed by aminomuconate-semialdehyde/2-hydroxymuconate-6-semialdehyde dehydrogenase: GT972_13720.
Step 10: 2-Hydroxy-5-methyl-cis,cis-muconate <=> 2-Oxo-5-methyl-cis-muconate. Reaction R05389. No gene is listed for this step.
Step 11: 2-Oxo-5-methyl-cis-muconate <=> 2-Hydroxy-cis-hex-2,4-dienoate. 2-Oxo-5-methyl-cis-muconate <=> 2-Hydroxy-cis-hex-2,4-dienoate + CO2 (R05374, EC 4.1.1.77). Catalysed by 2-oxo-3-hexenedioate decarboxylase: dmpH.
  Alternative to steps 9-11: 2-Hydroxy-5-methyl-cis,cis-muconic semialdehyde <=> 2-Hydroxy-cis-hex-2,4-dienoate. 2-Hydroxy-5-methyl-cis,cis-muconic semialdehyde + H2O <=> Formate + 2-Hydroxy-cis-hex-2,4-dienoate (R05865, EC 3.7.1.9). Catalysed by 2-hydroxymuconate-semialdehyde hydrolase: GT972_13725.
Step 12: 2-Hydroxy-cis-hex-2,4-dienoate <=> 4-Hydroxy-2-oxohexanoic acid. 2-Hydroxy-cis-hex-2,4-dienoate + H2O <=> 4-Hydroxy-2-oxohexanoic acid (R05864, EC 4.2.1.132). Catalysed by 2-oxopent-4-enoate/cis-2-oxohex-4-enoate hydratase: dmpE, GT972_14670.
Step 13: 4-Hydroxy-2-oxohexanoic acid <=> Pyruvate + Propanal. Propanal + Pyruvate <=> 4-Hydroxy-2-oxohexanoic acid (R05298, EC 4.1.3.43). Catalysed by 4-hydroxy-2-oxovalerate/4-hydroxy-2-oxohexanoate aldolase: dmpG.
Step 14: Propanal <=> Propanoyl-CoA. Propanal + NAD+ + CoA <=> Propanoyl-CoA + NADH + H+ (R09097, EC 1.2.1.87). Catalysed by acetaldehyde/propanal dehydrogenase: GT972_14665.

[Reaction sequence 4 (genes listed for only part of it)]
Step 1: GTP <=> Formamidopyrimidine nucleoside triphosphate. GTP + H2O <=> Formamidopyrimidine nucleoside triphosphate (R00428, EC 3.5.4.16). Catalysed by GTP cyclohydrolase IA: GT972_06735.
Step 2: Formamidopyrimidine nucleoside triphosphate <=> 2,5-Diaminopyrimidine nucleoside triphosphate. Formamidopyrimidine nucleoside triphosphate + H2O <=> 2,5-Diaminopyrimidine nucleoside triphosphate + Formate (R05046, EC 3.5.4.16). Catalysed by GTP cyclohydrolase IA: GT972_06735.
Step 3: 2,5-Diaminopyrimidine nucleoside triphosphate <=> 2,5-Diamino-6-(5'-triphosphoryl-3',4'-trihydroxy-2'-oxopentyl)-amino-4-oxopyrimidine (R05048, EC 3.5.4.16). Catalysed by GTP cyclohydrolase IA: GT972_06735.
Step 4: 2,5-Diamino-6-(5'-triphosphoryl-3',4'-trihydroxy-2'-oxopentyl)-amino-4-oxopyrimidine <=> 7,8-Dihydroneopterin 3'-triphosphate. 7,8-Dihydroneopterin 3'-triphosphate + H2O <=> 2,5-Diamino-6-(5'-triphosphoryl-3',4'-trihydroxy-2'-oxopentyl)-amino-4-oxopyrimidine (R04639, EC 3.5.4.16). Catalysed by GTP cyclohydrolase IA: GT972_06735.
Step 5: 7,8-Dihydroneopterin 3'-triphosphate <=> Dihydroneopterin phosphate. Reaction R04638. No gene is listed for this step.
Step 6: Dihydroneopterin phosphate <=> 7,8-Dihydroneopterin. Reaction R04621. No gene is listed for this step.
  Alternative to steps 5-6: 7,8-Dihydroneopterin 3'-triphosphate <=> 7,8-Dihydroneopterin. 7,8-Dihydroneopterin 3'-triphosphate + 3 H2O <=> 7,8-Dihydroneopterin + 3 Orthophosphate (R04620, EC 3.1.3.1). Catalysed by alkaline phosphatase D: GT972_12830.
Step 7: 7,8-Dihydroneopterin <=> 6-(Hydroxymethyl)-7,8-dihydropterin. 7,8-Dihydroneopterin <=> Glycolaldehyde + 6-(Hydroxymethyl)-7,8-dihydropterin (R03504, EC 4.1.2.25). Catalysed by 7,8-dihydroneopterin aldolase/epimerase/oxygenase: folB (GT972_12165).
Step 8: 6-(Hydroxymethyl)-7,8-dihydropterin <=> 6-Hydroxymethyl-7,8-dihydropterin diphosphate. ATP + 6-(Hydroxymethyl)-7,8-dihydropterin <=> AMP + 6-Hydroxymethyl-7,8-dihydropterin diphosphate (R03503, EC 2.7.6.3). Catalysed by 2-amino-4-hydroxy-6-hydroxymethyldihydropteridine diphosphokinase: folK (GT972_00095).
Step 9: From the product of step 7: 6-(Hydroxymethyl)-7,8-dihydropterin <=> Dihydropteroate. 6-(Hydroxymethyl)-7,8-dihydropterin + 4-Aminobenzoate <=> Dihydropteroate + H2O (R03066, EC 2.5.1.15). Catalysed by dihydropteroate synthase: folP (GT972_04815); dihydropteroate synthase type 2: sul2 (GT972_03210).
Step 10: From the product of step 8: 6-Hydroxymethyl-7,8-dihydropterin diphosphate <=> Dihydropteroate. 6-Hydroxymethyl-7,8-dihydropterin diphosphate + 4-Aminobenzoate <=> Diphosphate + Dihydropteroate (R03067, EC 2.5.1.15). Catalysed by dihydropteroate synthase: folP; dihydropteroate synthase type 2: sul2.
Step 11: Dihydropteroate <=> Dihydrofolate. ATP + Dihydropteroate + L-Glutamate <=> ADP + Orthophosphate + Dihydrofolate (R02237, EC 6.3.2.12, 6.3.2.17). Catalysed by dihydrofolate synthase / folylpolyglutamate synthase: folC (GT972_05855).
Step 12: Dihydrofolate <=> Tetrahydrofolate. Tetrahydrofolate + NAD+ <=> Dihydrofolate + NADH + H+ (R00936, EC 1.5.1.3). Catalysed by dihydrofolate reductase: GT972_07465. Alternatively: Tetrahydrofolate + NADP+ <=> Dihydrofolate + NADPH + H+ (R00939, EC 1.5.1.3). Catalysed by dihydrofolate reductase: GT972_07465.

[Reaction sequence 5]
Step 1: 5-Phospho-alpha-D-ribose 1-diphosphate + L-Glutamine <=> 5-Phosphoribosylamine. 5-Phosphoribosylamine + Diphosphate + L-Glutamate <=> L-Glutamine + 5-Phospho-alpha-D-ribose 1-diphosphate + H2O (R01072, EC 2.4.2.14). Catalysed by amidophosphoribosyltransferase: purF (GT972_05840).
Step 2: 5-Phosphoribosylamine <=> 5'-Phosphoribosylglycinamide. ATP + 5-Phosphoribosylamine + Glycine <=> ADP + Orthophosphate + 5'-Phosphoribosylglycinamide (R04144, EC 6.3.4.13). Catalysed by phosphoribosylamine---glycine ligase: purD (GT972_10675).
Step 3: 5'-Phosphoribosylglycinamide <=> 5'-Phosphoribosyl-N-formylglycinamide. 10-Formyltetrahydrofolate + 5'-Phosphoribosylglycinamide <=> Tetrahydrofolate + 5'-Phosphoribosyl-N-formylglycinamide (R04325, EC 2.1.2.2). Catalysed by phosphoribosylglycinamide formyltransferase 1: purN (GT972_02675). Alternatively: Formate + ATP + 5'-Phosphoribosylglycinamide <=> ADP + Orthophosphate + 5'-Phosphoribosyl-N-formylglycinamide (R06974, EC 6.3.1.21). Catalysed by phosphoribosylglycinamide formyltransferase 2: purT (GT972_12800).
Step 4: 5'-Phosphoribosyl-N-formylglycinamide <=> 2-(Formamido)-N1-(5'-phosphoribosyl)acetamidine. ATP + 5'-Phosphoribosyl-N-formylglycinamide + L-Glutamine + H2O <=> ADP + Orthophosphate + 2-(Formamido)-N1-(5'-phosphoribosyl)acetamidine + L-Glutamate (R04463, EC 6.3.5.3). Catalysed by phosphoribosylformylglycinamidine synthase: purL (GT972_10010).
Step 5: 2-(Formamido)-N1-(5'-phosphoribosyl)acetamidine <=> Aminoimidazole ribotide. ATP + 2-(Formamido)-N1-(5'-phosphoribosyl)acetamidine <=> ADP + Orthophosphate + Aminoimidazole ribotide (R04208, EC 6.3.3.1). Catalysed by phosphoribosylformylglycinamidine cyclo-ligase: purM (GT972_02670).
Step 6: Aminoimidazole ribotide <=> 5-Carboxyamino-1-(5-phospho-D-ribosyl)imidazole. ATP + Aminoimidazole ribotide + HCO3- <=> ADP + Orthophosphate + 5-Carboxyamino-1-(5-phospho-D-ribosyl)imidazole (R07404, EC 6.3.4.18). Catalysed by 5-(carboxyamino)imidazole ribonucleotide synthase: GT972_11520.
Step 7: 5-Carboxyamino-1-(5-phospho-D-ribosyl)imidazole <=> 1-(5-Phospho-D-ribosyl)-5-amino-4-imidazolecarboxylate (R07405, EC 5.4.99.18). Catalysed by 5-(carboxyamino)imidazole ribonucleotide mutase: purE (GT972_11515).
Step 8: 1-(5-Phospho-D-ribosyl)-5-amino-4-imidazolecarboxylate <=> 1-(5'-Phosphoribosyl)-5-amino-4-(N-succinocarboxamide)-imidazole. ATP + 1-(5-Phospho-D-ribosyl)-5-amino-4-imidazolecarboxylate + L-Aspartate <=> ADP + Orthophosphate + 1-(5'-Phosphoribosyl)-5-amino-4-(N-succinocarboxamide)-imidazole (R04591, EC 6.3.2.6). Catalysed by phosphoribosylaminoimidazole-succinocarboxamide synthase: GT972_14060.
Step 9: 1-(5'-Phosphoribosyl)-5-amino-4-(N-succinocarboxamide)-imidazole <=> 1-(5'-Phosphoribosyl)-5-amino-4-imidazolecarboxamide. 1-(5'-Phosphoribosyl)-5-amino-4-(N-succinocarboxamide)-imidazole <=> Fumarate + 1-(5'-Phosphoribosyl)-5-amino-4-imidazolecarboxamide (R04559, EC 4.3.2.2). Catalysed by adenylosuccinate lyase: purB (GT972_07095).
Step 10: 1-(5'-Phosphoribosyl)-5-amino-4-imidazolecarboxamide <=> 1-(5'-Phosphoribosyl)-5-formamido-4-imidazolecarboxamide. 10-Formyltetrahydrofolate + 1-(5'-Phosphoribosyl)-5-amino-4-imidazolecarboxamide <=> Tetrahydrofolate + 1-(5'-Phosphoribosyl)-5-formamido-4-imidazolecarboxamide (R04560, EC 2.1.2.3). Catalysed by phosphoribosylaminoimidazolecarboxamide formyltransferase / IMP cyclohydrolase: purH (GT972_02720).
Step 11: 1-(5'-Phosphoribosyl)-5-formamido-4-imidazolecarboxamide <=> IMP. IMP + H2O <=> 1-(5'-Phosphoribosyl)-5-formamido-4-imidazolecarboxamide (R01127, EC 3.5.4.10). Catalysed by phosphoribosylaminoimidazolecarboxamide formyltransferase / IMP cyclohydrolase: purH.

[Reaction sequence 6]
Step 1: Acetyl-CoA + Oxaloacetate <=> Citrate. Citrate + CoA <=> Acetyl-CoA + H2O + Oxaloacetate (R00351, EC 2.3.3.1, 2.3.3.5). Catalysed by citrate synthase: GT972_00100, GT972_11925; 2-methylcitrate synthase: prpC (GT972_00110).
Step 2: Citrate <=> Isocitrate. Citrate <=> cis-Aconitate + H2O (R01325, EC 4.2.1.3). Catalysed by aconitate hydratase 2 / 2-methylisocitrate dehydratase: acnB (GT972_04410); aconitate hydratase A / 2-methylisocitrate dehydratase: acnA (GT972_04205). Then: Isocitrate <=> cis-Aconitate + H2O (R01900, EC 4.2.1.3). Catalysed by aconitate hydratase 2 / 2-methylisocitrate dehydratase: acnB; aconitate hydratase A / 2-methylisocitrate dehydratase: acnA. Alternatively: Citrate <=> Isocitrate (R01324, EC 4.2.1.3). Catalysed by aconitate hydratase 2 / 2-methylisocitrate dehydratase: acnB; aconitate hydratase A / 2-methylisocitrate dehydratase: acnA.

Name of this pathway: Metabolic pathways - Sinimarinibacterium sp. NLF-5-8
KEGG pathway sini01100
Class: Pathway map
